AGORA 1.03 Eubacterium sulci ATCC 35585: Pyruvate metabolism
Organism: Eubacterium sulci ATCC 35585
12 reactions and 9 genes.

1. aldehyde dehydrogenase (aminoacetaldehyde, nad[c])
   Aminoacetaldehyde + H2O + NAD+ <=> Glycine + 2 H+ + NADH  (cytosol)
   Genes: g.216330.CDS.1113

2. Acetyl-CoA:carbon-dioxide ligase (ADP-forming)
   Acetyl-CoA + Carboxybiotin-carboxyl-carrier protein => Holocarboxylase (biotin covalent bound to Lys residue of apoC) + Malonyl-CoA  (cytosol)
   Genes: unknown gene and g.216330.CDS.177

3. acetate kinase, EC 2.7.2.1, 2.7.2.15
   acetate + ATP <=> Acetyl phosphate + ADP  (cytosol)
   Genes: g.216330.CDS.853

4. phosphotransacetylase, EC 2.3.1.8
   Acetyl-CoA + phosphate <=> Acetyl phosphate + CoA  (cytosol)
   Genes: g.216330.CDS.1481

5. S lactate acetaldehyde lyase formate forming, irreversible
   (S)-lactate => acetaldehyde + Formate  (cytosol)
   Genes: g.216330.CDS.890

6. L-Lactate dehydrogenase (ubiquinone), EC 1.1.2.3
   (S)-lactate + Ubiquinone-8 => pyruvate + Ubiquinol-8  (cytosol)
   Genes: g.216330.CDS.545

7. D-Lactate Dehydrogenase, EC 1.1.1.28
   (R)-lactate + NAD+ <=> H+ + NADH + pyruvate  (cytosol)

8. L-Lactate dehydrogenase, reversible
   2 Ferricytochrome c + (S)-lactate <=> 2 Ferrocytochrome C + 2 H+ + pyruvate  (cytosol)
   Genes: g.216330.CDS.545

9. Pyruvate-flavodoxin oxidoreductase (EC 1.2.7.-)
   Acetyl-CoA + CO2 + Reduced ferredoxin <=> CoA + Oxidized ferredoxin + H+ + pyruvate  (cytosol)
   Genes: g.216330.CDS.363

10. L-Lactate dehydrogenase (menaquinone), EC 1.1.2.3
   (S)-lactate + Menaquinone 8 => Menaquinol 8 + pyruvate  (cytosol)
   Genes: g.216330.CDS.545

11. Hydroxyacylglutathione Hydrolase, EC 3.1.2.6
   H2O + (R)-S-lactoylglutathionate(1-) => Reduced glutathione + H+ + (R)-lactate  (cytosol)
   Genes: g.216330.CDS.765

12. Lactoylglutathione Lyase, EC 4.4.1.5
   Reduced glutathione + methylglyoxal => (R)-S-lactoylglutathionate(1-)  (cytosol)
   Genes: g.216330.CDS.1429